Gut microbiome atlas model msp_1038: Benzoate degradation
Organism: Blautia sp. 2789STDY5608796 & sp. 2789STDY5608848 (metagenomic species pangenome msp_1038)
3 reactions.
The model file names no subsystems; reactions are grouped by the subsystem or pathway that their identifiers have in BiGG, VMH, KEGG or MetaCyc, so a group may be only a fragment of its pathway.

- 4-Carboxy-4-hydroxy-2-oxoadipate -> Pyruvate + Oxaloacetate in the cytosol. 4-Hydroxy-4-carboxymethyl-2-oxoglutarate pyruvate-lyase (EC 4.1.3.17), no gene assigned.
- 2 Pyruvate -> Parapyruvate in the cytosol. 4-Hydroxy-4-methyl-2-oxoglutarate pyruvate-lyase (EC 4.1.3.17), no gene assigned.
- H2O + 2-Hydroxymuconic semialdehyde -> Formate + H+ + Oxopent-4-enoate in the cytosol. 2-hydroxymuconic semi-aldehyde (EC 3.7.1.9), no gene assigned.